Transport, Inner Membrane in an organism or community that the file does not name
Subsystem of iGint (maureencarey/paradigm), a genome-scale metabolic model of an organism or community that the file does not name. It holds 50 reactions.
The model file names no subsystems; reactions are grouped by the subsystem or pathway that their identifiers have in BiGG, VMH, KEGG or MetaCyc, so a group may be only a fragment of its pathway.

- ATP [cytoplasm] + Chromate [extracellular] + H2O [cytoplasm] => ADP [cytoplasm] + Chromate [cytoplasm] + H+ [cytoplasm] + Phosphate [cytoplasm]. Chromate transport via ABC system (periplasm), no gene assigned. MetaNetX MNXR96912.
- ATP [cytoplasm] + H2O [cytoplasm] + Phosphatidylethanolamine (dihexadec-9enoyl, n-C16:1) [cytoplasm] => ADP [cytoplasm] + H+ [cytoplasm] + Phosphatidylethanolamine (dihexadec-9enoyl, n-C16:1) [extracellular] + Phosphate [cytoplasm]. Phosphatidylethanolamine transport via ABC system (n-C16:1, periplasm), no gene assigned. MetaNetX MNXR102445.
- ATP [cytoplasm] + H2O [cytoplasm] + Phosphatidylglycerol (didodecanoyl, n-C12:0) [cytoplasm] => ADP [cytoplasm] + H+ [cytoplasm] + Phosphatidylglycerol (didodecanoyl, n-C12:0) [extracellular] + Phosphate [cytoplasm]. Phosphatidylglycerol transport via ABC system (n-C12:0, periplasm), no gene assigned. MetaNetX MNXR102516.
- ATP [cytoplasm] + H2O [cytoplasm] + Phosphatidylglycerol (ditetradecanoyl, n-C14:0) [cytoplasm] => ADP [cytoplasm] + H+ [cytoplasm] + Phosphatidylglycerol (ditetradecanoyl, n-C14:0) [extracellular] + Phosphate [cytoplasm]. Phosphatidylglycerol transport via ABC system (n-C14:0, periplasm), no gene assigned. MetaNetX MNXR102517.
- ATP [cytoplasm] + H2O [cytoplasm] + Phosphatidylglycerol (dioctadec-11-enoyl, n-C18:1) [cytoplasm] => ADP [cytoplasm] + H+ [cytoplasm] + Phosphatidylglycerol (dioctadec-11-enoyl, n-C18:1) [extracellular] + Phosphate [cytoplasm]. Phosphatidylglycerol transport via ABC system (n-C18:1, periplasm), no gene assigned. MetaNetX MNXR102524.
- ATP [cytoplasm] + H2O [cytoplasm] + Phosphatidylglycerophosphate (dihexadec-9-enoyl, n-C16:1) [cytoplasm] => ADP [cytoplasm] + H+ [cytoplasm] + Phosphatidylglycerophosphate (dihexadec-9-enoyl, n-C16:1) [extracellular] + Phosphate [cytoplasm]. Phosphatidylglycerophosphate transport via ABC system (n-C16:1, periplasm), no gene assigned. MetaNetX MNXR102554.
- ATP [cytoplasm] + H2O [cytoplasm] + Phosphatidylglycerophosphate (dioctadecanoyl, n-C18:0) [cytoplasm] => ADP [cytoplasm] + H+ [cytoplasm] + Phosphatidylglycerophosphate (dioctadecanoyl, n-C18:0) [extracellular] + Phosphate [cytoplasm]. Phosphatidylglycerophosphate transport via ABC system (n-C18:0, periplasm), no gene assigned. MetaNetX MNXR102555.
- ATP [cytoplasm] + H2O [cytoplasm] + 1,2-didodecanoyl-sn-glycerol 3-phosphate [cytoplasm] => ADP [cytoplasm] + H+ [cytoplasm] + 1,2-didodecanoyl-sn-glycerol 3-phosphate [extracellular] + Phosphate [cytoplasm]. Phosphatidate transport via ABC system (n-C12:0, periplasm), no gene assigned. MetaNetX MNXR102304.
- ATP [cytoplasm] + H2O [cytoplasm] + KDO(2)-lipid IV(A) [cytoplasm] => ADP [cytoplasm] + H+ [cytoplasm] + KDO(2)-lipid IV(A) [extracellular] + Phosphate [cytoplasm]. KDO(2)-lipid IV A transport via ABC system (periplasm), no gene assigned. Rhea 35250, 35248; MetaNetX MNXR100899.
- ATP [cytoplasm] + H2O [cytoplasm] + 1,2-dioctadecanoyl-sn-glycerol 3-phosphate [cytoplasm] => ADP [cytoplasm] + H+ [cytoplasm] + 1,2-dioctadecanoyl-sn-glycerol 3-phosphate [extracellular] + Phosphate [cytoplasm]. Phosphatidate transport via ABC system (n-C18:0, periplasm), no gene assigned. MetaNetX MNXR102309.
- ATP [cytoplasm] + H2O [cytoplasm] + 1,2-dioctadec-11-enoyl-sn-glycerol 3-phosphate [cytoplasm] => ADP [cytoplasm] + H+ [cytoplasm] + 1,2-dioctadec-11-enoyl-sn-glycerol 3-phosphate [extracellular] + Phosphate [cytoplasm]. Phosphatidate transport via ABC system (n-C18:1, periplasm), no gene assigned. MetaNetX MNXR102310.
- ATP [cytoplasm] + H2O [cytoplasm] + Phosphatidylethanolamine (didodecanoyl, n-C12:0) [cytoplasm] => ADP [cytoplasm] + H+ [cytoplasm] + Phosphatidylethanolamine (didodecanoyl, n-C12:0) [extracellular] + Phosphate [cytoplasm]. Phosphatidylethanolamine transport via ABC system (n-C12:0, periplasm), no gene assigned. MetaNetX MNXR102441.
- ATP [cytoplasm] + H2O [cytoplasm] + Phosphatidylethanolamine (dioctadecanoyl, n-C18:0) [cytoplasm] => ADP [cytoplasm] + H+ [cytoplasm] + Phosphatidylethanolamine (dioctadecanoyl, n-C18:0) [extracellular] + Phosphate [cytoplasm]. Phosphatidylethanolamine transport via ABC system (n-C18:0, periplasm), no gene assigned. MetaNetX MNXR102450.
- ATP [cytoplasm] + H2O [cytoplasm] + Phosphatidylethanolamine (dioctadec-11-enoyl, n-C18:1) [cytoplasm] => ADP [cytoplasm] + H+ [cytoplasm] + Phosphatidylethanolamine (dioctadec-11-enoyl, n-C18:1) [extracellular] + Phosphate [cytoplasm]. Phosphatidylethanolamine transport via ABC system (n-C18:1, periplasm), no gene assigned. MetaNetX MNXR102459.
- ATP [cytoplasm] + H2O [cytoplasm] + Phosphatidylglycerol (ditetradec-7-enoyl, n-C14:1) [cytoplasm] => ADP [cytoplasm] + H+ [cytoplasm] + Phosphatidylglycerol (ditetradec-7-enoyl, n-C14:1) [extracellular] + Phosphate [cytoplasm]. Phosphatidylglycerol transport via ABC system (n-C14:1, periplasm), no gene assigned. MetaNetX MNXR102518.
- ATP [cytoplasm] + H2O [cytoplasm] + Phosphatidylglycerol (dioctadecanoyl, n-C18:0) [cytoplasm] => ADP [cytoplasm] + H+ [cytoplasm] + Phosphatidylglycerol (dioctadecanoyl, n-C18:0) [extracellular] + Phosphate [cytoplasm]. Phosphatidylglycerol transport via ABC system (n-C18:0, periplasm), no gene assigned. MetaNetX MNXR102521.
- ATP [cytoplasm] + H2O [cytoplasm] + Phosphatidylglycerophosphate (ditetradecanoyl, n-C14:0) [cytoplasm] => ADP [cytoplasm] + H+ [cytoplasm] + Phosphatidylglycerophosphate (ditetradecanoyl, n-C14:0) [extracellular] + Phosphate [cytoplasm]. Phosphatidylglycerophosphate transport via ABC system (n-C14:0, periplasm), no gene assigned. MetaNetX MNXR102551.
- ATP [cytoplasm] + H2O [cytoplasm] + Phosphatidylserine (ditetradecanoyl, n-C14:0) [cytoplasm] => ADP [cytoplasm] + H+ [cytoplasm] + Phosphate [cytoplasm] + Phosphatidylserine (ditetradecanoyl, n-C14:0) [extracellular]. Phosphatidylserine transport via ABC system (n-C14:0, periplasm), no gene assigned. MetaNetX MNXR103219.
- ATP [cytoplasm] + H2O [cytoplasm] + 1,2-dihexadec-9-enoyl-sn-glycerol 3-phosphate [cytoplasm] => ADP [cytoplasm] + H+ [cytoplasm] + 1,2-dihexadec-9-enoyl-sn-glycerol 3-phosphate [extracellular] + Phosphate [cytoplasm]. Phosphatidate transport via ABC system (n-C16:1, periplasm), no gene assigned. MetaNetX MNXR102308.
- ATP [cytoplasm] + H2O [cytoplasm] + Phosphatidylserine (dioctadecanoyl, n-C18:0) [cytoplasm] => ADP [cytoplasm] + H+ [cytoplasm] + Phosphate [cytoplasm] + Phosphatidylserine (dioctadecanoyl, n-C18:0) [extracellular]. Phosphatidylserine transport via ABC system (n-C18:0, periplasm), no gene assigned. MetaNetX MNXR103223.
- ATP [cytoplasm] + H2O [cytoplasm] + Sulfite [extracellular] => ADP [cytoplasm] + H+ [cytoplasm] + Phosphate [cytoplasm] + Sulfite [cytoplasm]. Sulfite transport via ABC system (periplasm), no gene assigned. MetaNetX MNXR104458.
- ATP [cytoplasm] + H2O [cytoplasm] + Phosphatidylethanolamine (ditetradec-7-enoyl, n-C14:1) [cytoplasm] => ADP [cytoplasm] + H+ [cytoplasm] + Phosphatidylethanolamine (ditetradec-7-enoyl, n-C14:1) [extracellular] + Phosphate [cytoplasm]. Phosphatidylethanolamine transport via ABC system (n-C14:1, periplasm), no gene assigned. MetaNetX MNXR102443.
- ATP [cytoplasm] + H2O [cytoplasm] + Phosphatidylglycerol (dihexadec-9-enoyl, n-C16:1) [cytoplasm] => ADP [cytoplasm] + H+ [cytoplasm] + Phosphatidylglycerol (dihexadec-9-enoyl, n-C16:1) [extracellular] + Phosphate [cytoplasm]. Phosphatidylglycerol transport via ABC system (n-C16:1, periplasm), no gene assigned. MetaNetX MNXR102520.
- ATP [cytoplasm] + Coprogen [extracellular] + H2O [cytoplasm] => ADP [cytoplasm] + Coprogen [cytoplasm] + H+ [cytoplasm] + Phosphate [cytoplasm]. Coprogen transport via ABC system (periplasm), no gene assigned. MetaNetX MNXR96873.
- ATP [cytoplasm] + H2O [cytoplasm] + Phosphatidylglycerophosphate (dihexadecanoyl, n-C16:0) [cytoplasm] => ADP [cytoplasm] + H+ [cytoplasm] + Phosphatidylglycerophosphate (dihexadecanoyl, n-C16:0) [extracellular] + Phosphate [cytoplasm]. Phosphatidylglycerophosphate transport via ABC system (n-C16:0, periplasm), no gene assigned. MetaNetX MNXR102553.
- ATP [cytoplasm] + D-Carnitine [extracellular] + H2O [cytoplasm] => ADP [cytoplasm] + D-Carnitine [cytoplasm] + H+ [cytoplasm] + Phosphate [cytoplasm]. D-carnitine transport via ABC system (periplasm), no gene assigned. MetaNetX MNXR96902.
- ATP [cytoplasm] + H2O [cytoplasm] + Phosphatidylglycerophosphate (dioctadec-11-enoyl, n-C18:1) [cytoplasm] => ADP [cytoplasm] + H+ [cytoplasm] + Phosphatidylglycerophosphate (dioctadec-11-enoyl, n-C18:1) [extracellular] + Phosphate [cytoplasm]. Phosphatidylglycerophosphate transport via ABC system (n-C18:1, periplasm), no gene assigned. MetaNetX MNXR102558.
- ATP [cytoplasm] + H2O [cytoplasm] + 1,2-ditetradec-7-enoyl-sn-glycerol 3-phosphate [cytoplasm] => ADP [cytoplasm] + H+ [cytoplasm] + 1,2-ditetradec-7-enoyl-sn-glycerol 3-phosphate [extracellular] + Phosphate [cytoplasm]. Phosphatidate transport via ABC system (n-C14:1, periplasm), no gene assigned. MetaNetX MNXR102306.
- 2(alpha-D-Mannosyl)-D-glycerate [extracellular] + Phosphoenolpyruvate [cytoplasm] => 2(alpha-D-Mannosyl-6-phosphate)-D-glycerate [cytoplasm] + Pyruvate [cytoplasm]. 2-O-alpha-mannosyl-D-glycerate transport via PEP:Pyr PTS (periplasm), no gene assigned. MetaNetX MNXR101394.
- ATP [cytoplasm] + H2O [cytoplasm] + 1,2-ditetradecanoyl-sn-glycerol 3-phosphate [cytoplasm] => ADP [cytoplasm] + H+ [cytoplasm] + 1,2-ditetradecanoyl-sn-glycerol 3-phosphate [extracellular] + Phosphate [cytoplasm]. Phosphatidate transport via ABC system (n-C14:0, periplasm), no gene assigned. MetaNetX MNXR102305.
- ATP [cytoplasm] + H2O [cytoplasm] + 1,2-dihexadecanoyl-sn-glycerol 3-phosphate [cytoplasm] => ADP [cytoplasm] + H+ [cytoplasm] + 1,2-dihexadecanoyl-sn-glycerol 3-phosphate [extracellular] + Phosphate [cytoplasm]. Phosphatidate transport via ABC system (n-C16:0, periplasm), no gene assigned. MetaNetX MNXR102307.
- ATP [cytoplasm] + Enterochelin [cytoplasm] + H2O [cytoplasm] => ADP [cytoplasm] + Enterochelin [extracellular] + H+ [cytoplasm] + Phosphate [cytoplasm]. Enterochelin transport2 via ABC system periplasm, no gene assigned. MetaNetX MNXR99542.
- ATP [cytoplasm] + H2O [cytoplasm] + Phosphatidylserine (ditetradec-7-enoyl, n-C14:1) [cytoplasm] => ADP [cytoplasm] + H+ [cytoplasm] + Phosphate [cytoplasm] + Phosphatidylserine (ditetradec-7-enoyl, n-C14:1) [extracellular]. Phosphatidylserine transport via ABC system (n-C14:1, periplasm), no gene assigned. MetaNetX MNXR103220.
- ATP [cytoplasm] + H2O [cytoplasm] + Phosphatidylserine (dihexadec-9-enoyl, n-C16:1) [cytoplasm] => ADP [cytoplasm] + H+ [cytoplasm] + Phosphate [cytoplasm] + Phosphatidylserine (dihexadec-9-enoyl, n-C16:1) [extracellular]. Phosphatidylserine transport via ABC system (n-C16:1, periplasm), no gene assigned. MetaNetX MNXR103222.
- ATP [cytoplasm] + H2O [cytoplasm] + Phosphatidylethanolamine (ditetradecanoyl, n-C14:0) [cytoplasm] => ADP [cytoplasm] + H+ [cytoplasm] + Phosphatidylethanolamine (ditetradecanoyl, n-C14:0) [extracellular] + Phosphate [cytoplasm]. Phosphatidylethanolamine transport via ABC system (n-C14:0, periplasm), no gene assigned. MetaNetX MNXR102442.
- ATP [cytoplasm] + H2O [cytoplasm] + Phosphatidylethanolamine (dihexadecanoyl, n-C16:0) [cytoplasm] => ADP [cytoplasm] + H+ [cytoplasm] + Phosphatidylethanolamine (dihexadecanoyl, n-C16:0) [extracellular] + Phosphate [cytoplasm]. Phosphatidylethanolamine transport via ABC system (n-C16:0, periplasm), no gene assigned. MetaNetX MNXR102444.
- ATP [cytoplasm] + H2O [cytoplasm] + Phosphatidylglycerol (dihexadecanoyl, n-C16:0) [cytoplasm] => ADP [cytoplasm] + H+ [cytoplasm] + Phosphatidylglycerol (dihexadecanoyl, n-C16:0) [extracellular] + Phosphate [cytoplasm]. Phosphatidylglycerol transport via ABC system (n-C16:0, periplasm), no gene assigned. MetaNetX MNXR102519.
- ATP [cytoplasm] + H2O [cytoplasm] + Phosphatidylglycerophosphate (didodecanoyl, n-C12:0) [cytoplasm] => ADP [cytoplasm] + H+ [cytoplasm] + Phosphatidylglycerophosphate (didodecanoyl, n-C12:0) [extracellular] + Phosphate [cytoplasm]. Phosphatidylglycerophosphate transport via ABC system (n-C12:0, periplasm), no gene assigned. MetaNetX MNXR102550.
- ATP [cytoplasm] + H2O [cytoplasm] + Phosphatidylglycerophosphate (ditetradec-7-enoyl, n-C14:1) [cytoplasm] => ADP [cytoplasm] + H+ [cytoplasm] + Phosphatidylglycerophosphate (ditetradec-7-enoyl, n-C14:1) [extracellular] + Phosphate [cytoplasm]. Phosphatidylglycerophosphate transport via ABC system (n-C14:1, periplasm), no gene assigned. MetaNetX MNXR102552.
- N-Acetylmuramate [extracellular] + Phosphoenolpyruvate [cytoplasm] => N-acetylmuramate 6-phosphate [cytoplasm] + Pyruvate [cytoplasm]. N-acetylmuramate transport via PEP:Pyr PTS (periplasm), no gene assigned. MetaNetX MNXR95278.
- ATP [cytoplasm] + Butanesulfonate [extracellular] + H2O [cytoplasm] => ADP [cytoplasm] + Butanesulfonate [cytoplasm] + H+ [cytoplasm] + Phosphate [cytoplasm]. Butanesulfonate transport via ABC system (periplasm), no gene assigned. MetaNetX MNXR96350.
- ATP [cytoplasm] + H2O [cytoplasm] + Phosphatidylserine (dioctadec-11-enoyl, n-C18:1) [cytoplasm] => ADP [cytoplasm] + H+ [cytoplasm] + Phosphate [cytoplasm] + Phosphatidylserine (dioctadec-11-enoyl, n-C18:1) [extracellular]. Phosphatidylserine transport via ABC system (n-C18:1, periplasm), no gene assigned. MetaNetX MNXR103224.
- N,N'-diacetylchitobiose [extracellular] + Phosphoenolpyruvate [cytoplasm] => Diacetylchitobiose-6-phosphate [cytoplasm] + Pyruvate [cytoplasm]. Chitobiose transport via PEP:Pyr PTS (periplasm), no gene assigned. MetaNetX MNXR138170.
- ATP [cytoplasm] + H2O [cytoplasm] + Salmochelin-S4 [cytoplasm] => ADP [cytoplasm] + H+ [cytoplasm] + Phosphate [cytoplasm] + Salmochelin-S4 [extracellular]. Salmochelin S4 transport via ABC system periplasm, no gene assigned. MetaNetX MNXR104260.
- ATP [cytoplasm] + H2O [cytoplasm] + Isethionic acid [extracellular] => ADP [cytoplasm] + H+ [cytoplasm] + Isethionic acid [cytoplasm] + Phosphate [cytoplasm]. Isethionate transport via ABC system (periplasm), no gene assigned. MetaNetX MNXR100880.
- Aerobactin [extracellular] + ATP [cytoplasm] + H2O [cytoplasm] => ADP [cytoplasm] + Aerobactin [cytoplasm] + H+ [cytoplasm] + Phosphate [cytoplasm]. Aerobactin transport via ABC system (periplasm), no gene assigned. MetaNetX MNXR95927.
- ATP [cytoplasm] + H2O [cytoplasm] + Phosphatidylserine (didodecanoyl, n-C12:0) [cytoplasm] => ADP [cytoplasm] + H+ [cytoplasm] + Phosphate [cytoplasm] + Phosphatidylserine (didodecanoyl, n-C12:0) [extracellular]. Phosphatidylserine transport via ABC system (n-C12:0, periplasm), no gene assigned. MetaNetX MNXR103218.
- ATP [cytoplasm] + H2O [cytoplasm] + Phosphatidylserine (dihexadecanoyl, n-C16:0) [cytoplasm] => ADP [cytoplasm] + H+ [cytoplasm] + Phosphate [cytoplasm] + Phosphatidylserine (dihexadecanoyl, n-C16:0) [extracellular]. Phosphatidylserine transport via ABC system (n-C16:0, periplasm), no gene assigned. MetaNetX MNXR103221.
- L-Ascorbate [extracellular] + Phosphoenolpyruvate [cytoplasm] => L-ascorbate-6-phosphate [cytoplasm] + Pyruvate [cytoplasm]. L-ascorbate transport via PEP:Pyr PTS (periplasm), no gene assigned. MetaNetX MNXR138069.
- ATP [cytoplasm] + H2O [cytoplasm] + Nitrate [extracellular] => ADP [cytoplasm] + H+ [cytoplasm] + Nitrate [cytoplasm] + Phosphate [cytoplasm]. Nitrate transport via ABC system (periplasm) (EC 3.6.3.26), no gene assigned. Rhea 13182, 13181; MetaNetX MNXR101991.